354356.0 (lanl/friendlyNets): Carbon fixation in photosynthetic organisms
Organism: Niastella koreensis
4 reactions and 10 genes.
The model file names no subsystems; reactions are grouped by the subsystem or pathway that their identifiers have in BiGG, VMH, KEGG or MetaCyc, so a group may be only a fragment of its pathway.

1. Sedoheptulose 1,7-bisphosphate D-glyceraldehyde-3-phosphate-lyase, EC 4.1.2.-, 4.1.2.13
   Sedoheptulose 1,7-bisphosphate ⇌ D-Erythrose4-phosphate + Glycerone-phosphate  (cytosol)
   Genes: WP_014220699.1 or WP_014220697.1

2. D-Fructose 6-phosphate:D-glyceraldehyde-3-phosphate glycolaldehyde transferase, EC 2.2.1.1
   D-fructose-6-phosphate + Glyceraldehyde3-phosphate ⇌ D-Xylulose5-phosphate + D-Erythrose4-phosphate  (cytosol)
   Genes: WP_041348500.1 or WP_014221703.1 or WP_014223016.1 or WP_014216380.1 or WP_014216379.1 or WP_014221850.1 or WP_014221702.1

3. 3-phospho-D-glycerate carboxy-lyase (dimerizing; D-ribulose-1,5-bisphosphate-forming), EC 4.1.1.39
   D-Ribulose 1,5-bisphosphate + H2O + CO2 ⇌ 2 H+ + 2 3-Phosphoglycerate  (cytosol)
   Genes: WP_014219803.1

4. D-fructose-6-phosphate D-erythrose-4-phosphate-lyase (adding phosphate, acetyl-phosphate-forming), EC 4.1.2.22
   Phosphate + 6-O-phosphonato-beta-D-fructofuranose → H2O + Acetylphosphate + D-Erythrose4-phosphate  (cytosol)

Genes: WP_014220699.1, WP_014220697.1, WP_014219803.1, WP_041348500.1, WP_014221703.1, WP_014223016.1, WP_014216380.1, WP_014216379.1, WP_014221850.1, WP_014221702.1